Lysine biosynthesis in Loigolactobacillus coryniformis subsp. coryniformis KCTC 3167 = DSM 20001
Subsystem of Lactobacillus coryniformis subsp. coryniformis KCTC 3167 = DSM 20001 (Tjmoutinho/Lactobacillus), a genome-scale metabolic model of Loigolactobacillus coryniformis subsp. coryniformis KCTC 3167 = DSM 20001. It holds 7 reactions and 4 genes.
The model file names no subsystems; reactions are grouped by the subsystem or pathway that their identifiers have in BiGG, VMH, KEGG or MetaCyc, so a group may be only a fragment of its pathway.

reaction | equation | compartment | EC | gene rule | PMID
N6-Acetyl-LL-2,6-diaminoheptanedioate amidohydrolase | H2O + N-acetyl-LL-2,6-diaminopimelate ⇌ Acetate + LL-2,6-Diaminopimelate | cytosol | 3.5.1.47 | 913848_._6_._peg_._929 | -
LL-2,6-Diaminoheptanedioate 2-epimerase | LL-2,6-Diaminopimelate ⇌ meso-2,6-Diaminopimelate | cytosol | 5.1.1.7 | 913848_._6_._peg_._460 | -
meso-2,6-diaminoheptanedioate carboxy-lyase (L-lysine-forming) | H+ + meso-2,6-Diaminopimelate ⇌ CO2 + L-Lysine | cytosol | 4.1.1.20 | 913848_._6_._peg_._227 | -
UDP-N-acetylmuramoyl-L-alanyl-D-glutamate:(L)-meso-2,6-diaminoheptanedioate gamma-ligase (ADP-forming) | ATP + meso-2,6-Diaminopimelate + UDP-N-acetylmuramoyl-L-alanyl-D-glutamate → ADP + Phosphate + H+ + UDP-N-acetylmuramoyl-L-alanyl-D-gamma-glutamyl-meso-2-6-diaminopimelate | cytosol | 6.3.2.13 | - | -
UDP-N-acetylmuramoyl-L-alanyl-D-glutamyl-meso-2,6-diaminoheptanedioate:D-alanyl-D-alanine ligase(ADP-forming) | ATP + Ala-Ala + UDP-N-acetylmuramoyl-L-alanyl-D-gamma-glutamyl-meso-2-6-diaminopimelate → ADP + Phosphate + H+ + UDP-N-acetylmuramoyl-L-alanyl-D-glutamyl-6-carboxy-L-lysyl-D-alanyl- D-alanine | cytosol | 6.3.2.10, 6.3.2.15 | - | -
rxn03012 | L-2-Amino-6-oxopimelate → H2O + H+ + tetrahydrodipicolinate | cytosol | 3.5.99.- | - | -
Acetyl-CoA:L-2,3,4,5-tetrahydrodipicolinate N2-acetyltransferase | H2O + Acetyl-CoA + tetrahydrodipicolinate ⇌ CoA + L-2-Acetamido-6-oxopimelate | cytosol | 2.3.1.89 | 913848_._6_._peg_._928 | -